oleate biosynthesis IV (anaerobic) in an organism or community that the file does not name
Subsystem of YL27 (AGStecher/OMM12-Resource), a genome-scale metabolic model of an organism or community that the file does not name. It holds 45 reactions and 6 genes.

reaction | equation | compartment | EC | gene rule | PMID
rxn05324_c0: Dodecanoyl-[acyl-carrier protein]:malonyl-CoA C-acyltransferase(decarboxylating, oxoacyl- and enoyl-reducing) | H+ + NADH + (2E)-Dodecenoyl-[acp] -> NAD + Dodecanoyl-ACP | cytosol | 2.3.1.86 | QQR07952_1 or QQR08847_1 | -
rxn05345_c0: dodecanoyl-[acyl-carrier-protein]:malonyl-[acyl-carrier-protein] C-acyltransferase (decarboxylating) | H+ + Dodecanoyl-ACP + Malonyl-acyl-carrierprotein- -> CO2 + 3-oxotetradecanoyl-acp + ACP | cytosol | 2.3.1.86 | QQR07952_1 or QQR08580_1 or QQR08847_1 or QQR08915_1 or QQR09301_1 | -
rxn05329_c0: (3R)-3-Hydroxybutanoyl-[acyl-carrier-protein] hydro-lyase | (R)-3-Hydroxybutanoyl-[acyl-carrier protein] -> H2O + But-2-enoyl-[acyl-carrier protein] | cytosol | 4.2.1.59, 4.2.1.58, 4.2.1.60, 4.2.1.61 | QQR08901_1 | -
rxn05322_c0: Butyryl-[acyl-carrier protein]:malonyl-CoA C-acyltransferase(decarboxylating, oxoacyl- and enoyl-reducing) | H+ + NADH + But-2-enoyl-[acyl-carrier protein] -> NAD + Butyryl-ACP | cytosol | 2.3.1.86 | QQR07952_1 or QQR08847_1 | -
rxn05346_c0: butyryl-[acyl-carrier protein]:malonyl-[acyl-carrier-protein] C-acyltransferase (decarboxylating) | H+ + Butyryl-ACP + Malonyl-acyl-carrierprotein- -> CO2 + 3-Oxohexanoyl-[acp] + ACP | cytosol | 2.3.1.86 | QQR07952_1 or QQR08580_1 or QQR08847_1 or QQR08915_1 or QQR09301_1 | -
rxn07981_c0: 3-hydroxyacyl-[acyl-carrier-protein] dehydratase (n-C4:0) | (R)-3-Hydroxyacyl-[acyl-carrier protein] <-> H2O + But-2-enoyl-[acyl-carrier protein] | cytosol | 4.2.1.59, 4.2.1.58, 4.2.1.60, 4.2.1.61 | QQR08901_1 | -
rxn05330_c0: (3R)-3-Hydroxybutanoyl-[acyl-carrier-protein] hydro-lyase | D-3-Hydroxyhexanoyl-[acp] <-> H2O + (2E)-Hexenoyl-[acp] | cytosol | 4.2.1.59, 4.2.1.58, 4.2.1.60, 4.2.1.61 | QQR07952_1 or QQR08847_1 or QQR08901_1 | -
rxn05326_c0: Hexanoyl-[acyl-carrier protein]:malonyl-CoA C-acyltransferase(decarboxylating, oxoacyl- and enoyl-reducing) | H+ + NADH + (2E)-Hexenoyl-[acp] -> NAD + Hexanoyl-ACP | cytosol | 2.3.1.86 | QQR07952_1 or QQR08847_1 | -
rxn05350_c0: hexanoyl-[acyl-carrier protein]:malonyl-[acyl-carrier-protein] C-acyltransferase (decarboxylating) | H+ + Hexanoyl-ACP + Malonyl-acyl-carrierprotein- -> CO2 + 3-oxooctanoyl-acp + ACP | cytosol | 2.3.1.86 | QQR07952_1 or QQR08580_1 or QQR08847_1 or QQR08915_1 or QQR09301_1 | -
rxn05332_c0: (3R)-3-Hydroxypalmitoyl-[acyl-carrier-protein] hydro-lyase | R-3-hydroxypalmitoyl-acyl-carrierprotein- <-> H2O + (2E)-Hexadecenoyl-[acp] | cytosol | 4.2.1.59, 4.2.1.58, 4.2.1.60, 4.2.1.61 | QQR07952_1 or QQR08847_1 or QQR08901_1 | -
rxn05328_c0: Hexadecanoyl-[acyl-carrier protein]:malonyl-CoA C-acyltransferase(decarboxylating, oxoacyl- and enoyl-reducing) | H+ + NADH + (2E)-Hexadecenoyl-[acp] -> NAD + hexadecanoyl-acp | cytosol | 2.3.1.86 | QQR07952_1 or QQR08847_1 | -
rxn08392_c0: trans hexadecenoyl-[acp] reductase | H+ + NADH + (2E)-Hexadecenoyl-[acp] -> NAD + Palmitoyl-ACP | cytosol | 1.3.1.9 | - | -
rxn08001_c0: 3-oxoacyl-[acyl-carrier-protein] synthase (n-C18:0) | H+ + Malonyl-acyl-carrierprotein- + Palmitoyl-ACP -> CO2 + ACP + 3-Oxooctadecanoyl-[acyl-carrier protein] | cytosol | 2.3.1.179, 2.3.1.41 | QQR08580_1 or QQR09301_1 | -
rxn05333_c0: (3R)-3-Hydroxybutanoyl-[acyl-carrier-protein] hydro-lyase | (R)-3-Hydroxydecanoyl-[acyl-carrier protein] <-> H2O + (2E)-Decenoyl-[acp] | cytosol | 4.2.1.59, 4.2.1.58, 4.2.1.60, 4.2.1.61 | QQR07952_1 or QQR08847_1 or QQR08901_1 | -
rxn05327_c0: Decanoyl-[acyl-carrier protein]:malonyl-CoA C-acyltransferase(decarboxylating, oxoacyl- and enoyl-reducing) | H+ + NADH + (2E)-Decenoyl-[acp] -> NAD + Decanoyl-ACP | cytosol | 2.3.1.86 | QQR07952_1 or QQR08847_1 | -
rxn05348_c0: Decanoyl-[acyl-carrier protein]:malonyl-[acyl-carrier-protein] C-acyltransferase (decarboxylating) | H+ + Decanoyl-ACP + Malonyl-acyl-carrierprotein- -> CO2 + 3-oxododecanoyl-acp + ACP | cytosol | 2.3.1.86 | QQR07952_1 or QQR08580_1 or QQR08847_1 or QQR08915_1 or QQR09301_1 | -
rxn05334_c0: (3R)-3-Hydroxybutanoyl-[acyl-carrier-protein] hydro-lyase | (R)-3-Hydroxyoctanoyl-[acyl-carrier protein] -> H2O + (2E)-Octenoyl-[acp] | cytosol | 4.2.1.59, 4.2.1.58, 4.2.1.60, 4.2.1.61 | QQR07952_1 or QQR08847_1 or QQR08901_1 | -
rxn05325_c0: Octanoyl-[acyl-carrier protein]:malonyl-CoA C-acyltransferase(decarboxylating, oxoacyl- and enoyl-reducing) | H+ + NADH + (2E)-Octenoyl-[acp] -> NAD + Octanoyl-ACP | cytosol | 2.3.1.86 | QQR07952_1 or QQR08847_1 | -
rxn05343_c0: Octanoyl-[acyl-carrier protein]:malonyl-[acyl-carrier-protein] C-acyltransferase (decarboxylating) | H+ + Octanoyl-ACP + Malonyl-acyl-carrierprotein- -> CO2 + 3-oxodecanoyl-acp + ACP | cytosol | 2.3.1.86 | QQR07952_1 or QQR08580_1 or QQR08847_1 or QQR08915_1 or QQR09301_1 | -
rxn05335_c0: (3R)-3-Hydroxypalmitoyl-[acyl-carrier-protein] hydro-lyase | HMA <-> H2O + (2E)-Tetradecenoyl-[acp] | cytosol | 4.2.1.59, 4.2.1.58, 4.2.1.60, 4.2.1.61 | QQR07952_1 or QQR08847_1 or QQR08901_1 | -
rxn05323_c0: Tetradecanoyl-[acyl-carrier protein]:malonyl-CoA C-acyltransferase(decarboxylating, oxoacyl- and enoyl-reducing) | H+ + NADH + (2E)-Tetradecenoyl-[acp] -> NAD + Myristoyl-ACP | cytosol | 2.3.1.86 | QQR07952_1 or QQR08847_1 | -
rxn05344_c0: Tetradecanoyl-[acyl-carrier protein]:malonyl-[acyl-carrier-protein] C-acyltransferase (decarboxylating) | H+ + Myristoyl-ACP + Malonyl-acyl-carrierprotein- -> CO2 + 3-oxohexadecanoyl-acp + ACP | cytosol | 2.3.1.86 | QQR07952_1 or QQR08580_1 or QQR08847_1 or QQR08915_1 or QQR09301_1 | -
rxn05994_c0: acyl-[acyl-carrier-protein]:NAD+ oxidoreductase | H+ + NADH + trans-2,3-Dehydroacyl-[acyl-carrier protein] -> NAD + Acyl-[acyl-carrier protein] | cytosol | 1.3.1.9 | - | -
rxn06698_c0: (3R)-3-Hydroxypalmitoyl-[acyl-carrier protein] hydro-lyase | R-3-hydroxypalmitoyl-acyl-carrierprotein- <-> H2O + 2-Hexadecenoyl-[acyl-carrier protein] | cytosol | 4.2.1.59, 4.2.1.58, 4.2.1.60, 4.2.1.61 | QQR08901_1 | -
rxn07579_c0: rxn07579 | H+ + NADH + (2E)-Octadecenoyl-[acp] -> NAD + Stearoyl-[acyl-carrier protein] | cytosol | 1.3.1.9 | - | -
rxn07976_c0: 3-hydroxyacyl-[acyl-carrier-protein] dehydratase (n-C12:1) | (R)-3-hydroxy-cis-dodec-5-enoyl-[acyl-carrier protein] -> H2O + trans-3-cis-5-dodecenoyl-[acyl-carrier protein] | cytosol | 4.2.1.59, 4.2.1.58, 4.2.1.60, 4.2.1.61 | QQR08901_1 | -
rxn08386_c0: enoyl-[acyl-carrier-protein] reductase (NADH) (n-C12:1) | H+ + NADH + trans-3-cis-5-dodecenoyl-[acyl-carrier protein] <-> NAD + cis-dodec-5-enoyl-[acyl-carrier protein] | cytosol | 1.3.1.9 | - | -
rxn07998_c0: 3-oxoacyl-[acyl-carrier-protein] synthase (n-C14:1) | H+ + Malonyl-acyl-carrierprotein- + cis-dodec-5-enoyl-[acyl-carrier protein] -> CO2 + ACP + 3-oxo-cis-myristol-7-eoyl-[acyl-carrier protein] | cytosol | 2.3.1.179, 2.3.1.41 | QQR08580_1 or QQR09301_1 | -
rxn07977_c0: 3-hydroxyacyl-[acyl-carrier-protein] dehydratase (n-C14:1) | (R)-3-hydroxy-cis-myristol-7-eoyl-[acyl-carrier protein] -> H2O + trans-3-cis-7-myristoleoyl-[acyl-carrier protein] | cytosol | 4.2.1.59, 4.2.1.58, 4.2.1.60, 4.2.1.61 | QQR08901_1 | -
rxn08390_c0: enoyl-[acyl-carrier-protein] reductase (NADH) (n-C14:1) | H+ + NADH + trans-3-cis-7-myristoleoyl-[acyl-carrier protein] <-> NAD + Tetradecenoyl-ACP | cytosol | 1.3.1.9 | - | -
rxn08000_c0: 3-oxoacyl-[acyl-carrier-protein] synthase (n-C16:1) | H+ + Malonyl-acyl-carrierprotein- + Tetradecenoyl-ACP -> CO2 + ACP + 3-oxo-cis-palm-9-eoyl-[acyl-carrier protein] | cytosol | 2.3.1.179, 2.3.1.41 | QQR08580_1 or QQR09301_1 | -
rxn07978_c0: 3-hydroxyacyl-[acyl-carrier-protein] dehydratase (n-C16:1) | (R)-3-hydroxy-cis-palm-9-eoyl-[acyl-carrier protein] -> H2O + trans-3-cis-9-palmitoleoyl-[acyl-carrier protein] | cytosol | 4.2.1.59, 4.2.1.58, 4.2.1.60, 4.2.1.61 | QQR08901_1 | -
rxn08394_c0: enoyl-[acyl-carrier-protein] reductase (NADH) (n-C16:1) | H+ + NADH + trans-3-cis-9-palmitoleoyl-[acyl-carrier protein] <-> NAD + Hexadecenoyl-ACP | cytosol | 1.3.1.9 | - | -
rxn08002_c0: 3-oxoacyl-[acyl-carrier-protein] synthase (n-C18:1) | H+ + Malonyl-acyl-carrierprotein- + Hexadecenoyl-ACP -> CO2 + ACP + 3-oxo-cis-vacc-11-enoyl-[acyl-carrier protein] | cytosol | 2.3.1.179, 2.3.1.41 | QQR08580_1 or QQR09301_1 | -
rxn07979_c0: 3-hydroxyacyl-[acyl-carrier-protein] dehydratase (n-C18:0) | R-3-Hydroxyoctadecanoyl-acyl-carrierprotein- -> H2O + trans-octadec-2-enoyl-[acyl-carrier protein] | cytosol | 4.2.1.59, 4.2.1.58, 4.2.1.60, 4.2.1.61 | QQR08901_1 | -
rxn07980_c0: 3-hydroxyacyl-[acyl-carrier-protein] dehydratase (n-C18:1) | (R)-3-hydroxy-cis-vacc-11-enoyl-[acyl-carrier protein] -> H2O + trans-3-cis-11-vacceoyl-[acyl-carrier protein] | cytosol | 4.2.1.59, 4.2.1.58, 4.2.1.60, 4.2.1.61 | QQR08901_1 | -
rxn08398_c0: enoyl-[acyl-carrier-protein] reductase (NADH) (n-C18:1) | H+ + NADH + trans-3-cis-11-vacceoyl-[acyl-carrier protein] <-> NAD + Octadecenoyl-ACP | cytosol | 1.3.1.9 | - | -
rxn07997_c0: 3-oxoacyl-[acyl-carrier-protein] synthase (n-C12:1) | H+ + Malonyl-acyl-carrierprotein- + cis-dec-3-enoyl-[acyl-carrier protein] -> CO2 + ACP + 3-oxo-cis-dodec-5-enoyl-[acyl-carrier protein] | cytosol | 2.3.1.179, 2.3.1.41 | QQR08580_1 or QQR09301_1 | -
rxn13667_c0: b-ketoacyl synthetase (Iso-C14:0) | 12 H+ + 8 NADPH + 4 Malonyl-acyl-carrierprotein- + Iso-C6:0 ACP -> 4 CO2 + 4 H2O + 8 NADP + 4 ACP + Iso-C14:0 ACP | cytosol | 2.3.1.179, 2.3.1.41 | QQR08580_1 or QQR09301_1 | -
rxn13668_c0: b-ketoacyl synthetase (Iso-C15:0) | 12 H+ + 8 NADPH + 4 Malonyl-acyl-carrierprotein- + Iso-C7:0 ACP -> 4 CO2 + 4 H2O + 8 NADP + 4 ACP + iso-C15:0 ACP | cytosol | 2.3.1.179, 2.3.1.41 | QQR08580_1 or QQR09301_1 | -
rxn13669_c0: b-ketoacyl synthetase (C15:0) | 15 H+ + 10 NADPH + 5 Malonyl-acyl-carrierprotein- + Fatty Acid (n-C5:0 ACP) -> 5 CO2 + 5 H2O + 10 NADP + 5 ACP + pentadecanoyl-ACP (n-C15:0ACP) | cytosol | 2.3.1.179, 2.3.1.41 | QQR08580_1 or QQR09301_1 | -
rxn13671_c0: b-ketoacyl synthetase (Iso-C16:0) | 15 H+ + 10 NADPH + 5 Malonyl-acyl-carrierprotein- + Iso-C6:0 ACP -> 5 CO2 + 5 H2O + 10 NADP + 5 ACP + Iso-C16:0 ACP | cytosol | 2.3.1.179, 2.3.1.41 | QQR08580_1 or QQR09301_1 | -
rxn13673_c0: b-ketoacyl synthetase (C17:0) | 18 H+ + 12 NADPH + 6 Malonyl-acyl-carrierprotein- + Fatty Acid (n-C5:0 ACP) -> 6 CO2 + 6 H2O + 12 NADP + 6 ACP + heptadecanoyl-ACP (n-C17:0ACP) | cytosol | 2.3.1.179, 2.3.1.41 | QQR08580_1 or QQR09301_1 | -
rxn27984_c0: MALONYL-ACPDECARBOX-RXN | H+ + Malonyl-acyl-carrierprotein- -> CO2 + Acetyl-ACP | cytosol | 2.3.1.179, 2.3.1.41 | QQR08580_1 or QQR09301_1 | -
rxn05347_c0: Acyl-[acyl-carrier-protein]:malonyl-[acyl-carrier-protein] C-acyltransferase (decarboxylating) | H+ + Malonyl-acyl-carrierprotein- + Acetyl-ACP -> CO2 + Acetoacetyl-ACP + ACP | cytosol | 2.3.1.86 | QQR07952_1 or QQR08580_1 or QQR08847_1 or QQR08915_1 or QQR09301_1 | -